lane122s000530_shovill (franciscozorrilla/soil_auxo): Threonine and Lysine Metabolism
Organism: an organism or community that the file does not name
7 reactions and 6 genes.
The model file names no subsystems; reactions are grouped by the subsystem or pathway that their identifiers have in BiGG, VMH, KEGG or MetaCyc, so a group may be only a fragment of its pathway.

1. Aspartate-semialdehyde dehydrogenase (ASAD), EC 1.2.1.11
   L-Aspartate 4-semialdehyde + NADP+ + Phosphate ⇌ 4-Phospho-L-aspartate + H+ + NADPH  (cytosol)
   Genes: contig00012_41

2. Aspartate kinase (ASPK), EC 2.7.2.4
   L-Aspartate + ATP ⇌ 4-Phospho-L-aspartate + ADP  (cytosol)
   Genes: contig00012_40

3. Diaminopimelate epimerase (DAPE), EC 5.1.1.7
   LL-2,6-Diaminoheptanedioate ⇌ Meso-2,6-Diaminoheptanedioate  (cytosol)

4. Diaminopimelate decarboxylase (DAPDC), EC 4.1.1.20
   Meso-2,6-Diaminoheptanedioate + H+ → CO2 + L-Lysine  (cytosol)
   Genes: contig00012_47

5. Lysine decarboxylase (LYSDC), EC 4.1.1.18
   H+ + L-Lysine → 1,5-Diaminopentane + CO2  (cytosol)
   Genes: contig00014_1

6. Dihydrodipicolinate synthase (DHDPS)
   L-Aspartate 4-semialdehyde + Pyruvate → 2,3-Dihydrodipicolinate + 2 H2O + H+  (cytosol)
   Genes: contig00012_42

7. Dihydrodipicolinate reductase (NADPH) (DHDPRy), EC 1.3.1.26
   2,3-Dihydrodipicolinate + H+ + NADPH → NADP+ + 2,3,4,5-Tetrahydrodipicolinate  (cytosol)
   Genes: contig00012_43

Genes: contig00012_41, contig00012_40, contig00012_47, contig00012_43, contig00012_42, contig00014_1